erythro-tetrahydrobiopterin biosynthesis I in Nostoc punctiforme
Subsystem of Nostoc-punctiforme (paromita98/RECONSTRUCTION-OF-GENOME-SCALE-METABOLIC-MODEL), a genome-scale metabolic model of Nostoc punctiforme. It holds 10 reactions and 1 gene.

- H2O + GTP → 2 H+ + Formate + 7,8-Dihydroneopterin 3'-triphosphate in the cytosol. GTP 7,8-8,9-dihydrolase (EC 3.5.4.16), encoded by NC_010628_1_2093842_2093303.
- H2O + Formamidopyrimidine nucleoside triphosphate ⇌ H+ + Formate + 2,5-Diaminopyrimidine nucleoside triphosphate in the cytosol. formamidopyrimidine nucleoside triphosphate amidohydrolase (EC 3.5.4.16), encoded by NC_010628_1_2093842_2093303.
- 2,5-Diaminopyrimidine nucleoside triphosphate ⇌ 2,5-Diamino-6-(5'-triphosphoryl-3',4'-trihydroxy-2'-oxopentyl)- amino-4-oxopyrimidine in the cytosol. 2,5-Diaminopyrimidine nucleoside triphosphate mutase (EC 3.5.4.16), encoded by NC_010628_1_2093842_2093303.
- 2,5-Diamino-6-(5'-triphosphoryl-3',4'-trihydroxy-2'-oxopentyl)- amino-4-oxopyrimidine → H2O + 7,8-Dihydroneopterin 3'-triphosphate in the cytosol. 2-Amino-4-hydroxy-6-(erythro-1,2,3-trihydroxypropyl) dihydropteridine triphosphate hydrolase (EC 3.5.4.16), encoded by NC_010628_1_2093842_2093303.
- 7,8-Dihydroneopterin 3'-triphosphate ⇌ Triphosphate + 6-Pyruvoyltetrahydropterin in the cytosol. 2-amino-4-hydroxy-6-(erythro-1,2,3-trihydroxypropyl) dihydropteridine triphosphate lyase (EC 4.2.3.12, 4.6.1.10), no gene assigned.
- NADP + 6-Lactoyl-5,6,7,8-tetrahydropterin ⇌ H+ + NADPH + 6-Pyruvoyltetrahydropterin in the cytosol. 6-Lactoyl-5,6,7,8-tetrahydropterin:NADP+ 2'-oxidoreductase (EC 1.1.1.153), no gene assigned.
- 2 NADP + Tetrahydrobiopterin ⇌ 2 H+ + 2 NADPH + 6-Pyruvoyltetrahydropterin in the cytosol. rxn11742 (EC 1.1.1.153), no gene assigned.
- H2O + GTP → H+ + Formamidopyrimidine nucleoside triphosphate in the cytosol. GTP 8,9-hydrolase (EC 3.5.4.16), encoded by NC_010628_1_2093842_2093303.
- NADP + Tetrahydrobiopterin ⇌ H+ + NADPH + 6-Lactoyl-5,6,7,8-tetrahydropterin in the cytosol. Tetrahydrobiopterin:NADP+ oxidoreductase (EC 1.1.1.153), no gene assigned.
- NADP + 7,8-Dihydrobiopterin ⇌ H+ + NADPH + Sepiapterin in the cytosol. 7,8-Dihydrobiopterin:NADP+ oxidoreductase (EC 1.1.1.153), no gene assigned.